2-Acyl-sn-glycero-3-phosphoglycerol (N-C14:1) metabolism (SMP0682099)

Organism: Fusobacterium gonidiaformans
Category: Metabolite Pathway / Metabolic
Propagated by homology from SMP0653534

Summary
The metabolism of 1-Acyl-sn-glycero-3-phosphoethanolamine compounds represents a tightly coordinated sequence of biosynthetic and degradative processes that connect lipid metabolism with central carbon pathways such as glycolysis. The pathway typically begins with the formation of glycerol 3-phosphate, generated through the NADPH-dependent reduction of dihydroxyacetone phosphate (DHAP) by glycerol-3-phosphate dehydrogenase, linking the lipid pathway to glycolytic intermediates. This glycerol 3-phosphate then serves as a foundational scaffold for phospholipid biosynthesis. In the first acylation step, glycerol-3-phosphate acyltransferase transfers an acyl group from a corresponding acyl-CoA (such as lauroyl-, myristoyl-, or palmitoyl-CoA) to the sn-1 position, producing a lysophosphatidic acid (LysoPA) species. A second acyl chain, typically unsaturated, is added at the sn-2 position by 1-acylglycerol-3-phosphate O-acyltransferase, forming a fully acylated phosphatidic acid (PA). This PA is then activated by CDP-diglyceride synthetase using cytidine triphosphate (CTP) to yield CDP-diacylglycerol (CDP-DG), a key intermediate in the biosynthesis of phospholipids. Through the action of phosphatidylserine synthase, L-serine is incorporated to form phosphatidylserine (PS), which is subsequently decarboxylated by phosphatidylserine decarboxylase to produce phosphatidylethanolamine (PE). This PE can then undergo N-acylation of its ethanolamine headgroup, catalyzed by phospholipase A1, which transfers an additional acyl group (often saturated) from an acyl-CoA to form 1-Acyl-sn-glycero-3-phosphoethanolamine (N-acyl-PE). At this point, the N-acyl-PE molecule may function as a membrane-associated signaling or structural lipid. However, it can also be routed back into central metabolism. Glycerophosphoryl diester phosphodiesterase hydrolyzes the compound to yield 1-acyl-sn-glycerol 3-phosphate, ethanolamine, and a proton. The liberated ethanolamine is further catabolized by ethanolamine ammonia-lyase, which converts it into acetaldehyde and ammonia. Acetaldehyde is then oxidized by acetaldehyde dehydrogenase in the presence of NAD⁺ and Coenzyme A to form acetyl-CoA, a core metabolic intermediate that feeds directly into the TCA cycle or glycolysis via the acetyl-CoA.